Amino sugar and nucleotide sugar metabolism in Acholeplasma oculi
Subsystem of KBase model GCF_000953195.1, a genome-scale metabolic model of Acholeplasma oculi. It holds 8 reactions and 6 genes.
The model file names no subsystems; reactions are grouped by the subsystem or pathway that their identifiers have in BiGG, VMH, KEGG or MetaCyc, so a group may be only a fragment of its pathway.

reaction | equation | compartment | EC | gene rule | PMID
chitobiose N-acetylglucosaminohydrolase | H2O + Chitobiose => 2 N-Acetyl-D-glucosamine | cytosol | 3.2.1.52 | VV22_RS05860 | -
Acetyl-CoA:D-glucosamine-1-phosphate N-acetyltransferase | Acetyl-CoA + D-Glucosamine1-phosphate => CoA + H+ + N-Acetyl-D-glucosamine1-phosphate | cytosol | 2.3.1.157 | VV22_RS02140 | -
UTP:N-acetyl-alpha-D-glucosamine-1-phosphate uridylyltransferase | UTP + N-Acetyl-D-glucosamine1-phosphate <=> PPi + UDP-N-acetylglucosamine | cytosol | 2.7.7.23 | VV22_RS02140 | -
UDP-N-acetyl-D-glucosamine 4-epimerase | UDP-N-acetylglucosamine <=> UDP-N-acetyl-D-galactosamine | cytosol | 5.1.3.2, 5.1.3.7 | VV22_RS02055 and VV22_RS02070 | -
Phosphoenolpyruvate:UDP-N-acetyl-D-glucosamine 1-carboxyvinyl-transferase | UDP-N-acetylglucosamine + Phosphoenolpyruvate => Phosphate + UDP-N-acetylglucosamine enolpyruvate | cytosol | 2.5.1.7 | - | -
UDP-N-acetylmuramate:NADP+ oxidoreductase | NADPH + H+ + UDP-N-acetylglucosamine enolpyruvate => NADP + UDP-MurNAc | cytosol | 1.1.1.158, 1.3.1.98 | - | -
D-Glucosamine 1-phosphate 1,6-phosphomutase | D-Glucosamine1-phosphate <=> D-Glucosamine phosphate | cytosol | 5.4.2.10 | VV22_RS02135 | -
D-glucosamine-6-phosphate aminohydrolase (ketol isomerizing) | H2O + D-Glucosamine phosphate => NH3 + D-fructose-6-phosphate | cytosol | 3.5.99.6 | VV22_RS05840 | -